One subsystem of AGORA2 Salmonella enterica subsp enterica serovar Agona str 49 E 09, a genome-scale metabolic model of Salmonella enterica subsp enterica serovar Agona str 49 E 09, version 2.01: 36 reactions and 30 genes.

1. Cobinamide adenyltransferase, EC 2.5.1.17
   ATP + Cobinamide + H+ ⇌ Adenosyl cobinamide + triphosphate(5-)  (cytosol)
   Genes: SA49_RS17670

2. Adenosyl cobinamide kinase, EC 2.7.1.156
   Adenosyl cobinamide + ATP → Adenosyl cobinamide phosphate + ADP + H+  (cytosol)
   Genes: SA49_RS09270 or (WP_000951827.1 or SA49_RS13700)

3. Adenosyl cobinamide phosphate guanyltransferase, EC 2.7.1.156
   Adenosyl cobinamide phosphate + GTP + H+ → Adenosine-GDP-cobinamide + Diphosphate  (cytosol)
   Genes: 1265625.3.488_35.peg

4. Adenosylcobalamin 5-phosphate synthase, EC 3.1.3.73
   Adenosine-GDP-cobinamide + N1-(alpha-D-ribosyl)-5,6-dimethylbenzimidazole → Adenosylcobalamin + GMP + H+  (cytosol)
   Genes: 1265625.3.489_37.peg

5. Adenosyl cobinamide kinase (GTP), EC 2.7.1.156
   Adenosyl cobinamide + GTP → Adenosyl cobinamide phosphate + GDP + H+  (cytosol)
   Genes: SA49_RS09270 or (WP_000951827.1 or SA49_RS13700)

6. NADH cobIIalamin oxidoreductase, EC 1.16.1.4
   2 Cob(I)alamin + H+ + NAD+ ⇌ 2 Cob(II)alamin + NADH  (cytosol)
   Genes: SA49_RS09095

7. precorrin-3B C17-methyltransferase, EC 2.1.1.131
   S-Adenosyl-L-methionine + cobalt-precorrin 3 → S-Adenosyl-L-homocysteine + cobalt-precorrin 4  (cytosol)
   Genes: 1265625.3.478_9.peg or 1265625.3.479_9.peg

8. S adenosyl L methionine precorrin 1 C methyltransferase
   S-Adenosyl-L-methionine + Precorrin 1 ⇌ S-Adenosyl-L-homocysteine + dihydrosirohydrochlorin  (cytosol)
   Genes: SA49_RS23130

9. S adenosyl L methionine uroporphyrinogen III C methyltransferase
   S-Adenosyl-L-methionine + Uroporphyrinogen III ⇌ S-Adenosyl-L-homocysteine + H+ + Precorrin 1  (cytosol)
   Genes: SA49_RS23130

10. precorrin-2 C20-methyltransferase, EC 2.1.1.130
   S-Adenosyl-L-methionine + dihydrosirohydrochlorin → S-Adenosyl-L-homocysteine + H+ + Precorrin 3 A  (cytosol)
   Genes: 1265625.3.482.peg

11. sirohydrochlorin dehydrogenase (NAD), EC 1.3.1.76, 2.1.1.107
   dihydrosirohydrochlorin + NAD+ → H+ + NADH + sirohydrochlorin  (cytosol)
   Genes: 1265625.3.3596_1.peg or 1265625.3.3596_1.peg

12. sirohydrochlorin cobaltochelatase, irreversible, EC 4.99.1.3
   Co2+ + sirohydrochlorin → cobalt-precorrin 2 + H+  (cytosol)
   Genes: 1265625.3.481_3.peg

13. sirohydrochlorin ferrochelatase, EC 2.1.1.107, 1.3.1.76, 4.99.1.4
   Fe2+ + sirohydrochlorin → 3 H+ + Siroheme  (cytosol)
   Genes: SA49_RS23130 or SA49_RS09235

14. precorrin-4 C11-methyltransferase, EC 2.1.1.133
   S-Adenosyl-L-methionine + cobalt-precorrin 4 → S-Adenosyl-L-homocysteine + cobalt-precorrin 5 + H+  (cytosol)

15. precorrin-5 C1-methyltransferase, EC 2.1.1.-
   S-Adenosyl-L-methionine + cobalt-precorrin 5 + H2O → Acetaldehyde + S-Adenosyl-L-homocysteine + cobalt-precorrin 6 + H+  (cytosol)

16. precorrin-6A reductase, EC 1.3.1.54
   cobalt-precorrin 6 + H+ + NADPH → cobalt-dihydro-precorrin 6 + NADP+  (cytosol)
   Genes: 1265625.3.480_15.peg

17. precorrin-6Y C5,15-methyltransferase (decarboxylating), EC 2.1.1.132
   2 S-Adenosyl-L-methionine + cobalt-dihydro-precorrin 6 → 2 S-Adenosyl-L-homocysteine + CO2 + cobalt-precorrin 8 + H+  (cytosol)
   Genes: 1265625.3.475.peg

18. precorrin-8X methylmutase, EC 5.4.1.2
   cobalt-precorrin 8 ⇌ Cobyrinate  (cytosol)
   Genes: 1265625.3.473_24.peg

19. Cob(II)yrinate a,c-diamide synthase (glutamine-hydrolysing), EC 6.3.1.-
   2 ATP + Cobyrinate + 2 L-glutamine + H2O → 2 ADP + Cob(II)yrinate a,c diamide + 2 L-glutamate + H+ + Diphosphate  (cytosol)
   Genes: 1265625.3.471_27.peg

20. cob(II)yrinic acid a,c-diamide reductase, EC 1.16.8.1
   2 Cob(II)yrinate a,c diamide + NADH → 2 Cob(I)yrinate a,c diamide + H+ + NAD+  (cytosol)

21. cob(I)yrinic acid a,c-diamide adenosyltransferase, EC 2.5.1.17
   ATP + Cob(I)yrinate a,c diamide + H+ → Adenosyl cobyrinate diamide + triphosphate(5-)  (cytosol)
   Genes: 1265625.3.2390_31.peg or 1265625.3.456_31.peg

22. adenosylcobyric acid synthase (glutamine-hydrolysing), EC 6.3.5.10
   Adenosyl cobyrinate diamide + 4 ATP + 4 L-glutamine + 4 H2O → adenosyl-cobyric acid + 4 ADP + 4 L-glutamate + 4 H+ + 4 phosphate  (cytosol)
   Genes: 1265625.3.487.peg

23. adenosylcobinamide-phosphate synthase, EC 6.3.1.10
   adenosyl-cobyric acid + 1-Aminopropan-2-ol + ATP → Adenosyl cobinamide + ADP + H+ + phosphate  (cytosol)
   Genes: 1265625.3.1823.peg

24. adenosylcobinamide-phosphate synthase, EC 6.3.1.10
   adenosyl-cobyric acid + D-1-Aminopropan-2-ol O-phosphate + ATP → Adenosyl cobinamide phosphate + ADP + H+ + phosphate  (cytosol)
   Genes: 1265625.3.472.peg

25. Precorrin-5 C1-methyltransferase, step 2
   S-Adenosyl-L-methionine + Cobalt-precorrin-5b → S-Adenosyl-L-homocysteine + cobalt-precorrin 6  (cytosol)
   Genes: 1265625.3.474_13.peg

26. Oxygen Independent coproporphyrinogen-III oxidase, EC 1.3.99.22
   2 S-Adenosyl-L-methionine + Coproporphyrinogen III → 2 CO2 + 2 5-Deoxyadenosine + 2 L-methionine + Protoporphyrinogen IX  (cytosol)
   Genes: SA49_RS23290

27. protoporphyrinogen oxidase (anaerobic), EC 1.3.3.4
   3 Fumarate + Protoporphyrinogen IX → Protoporphyrin + 3 Succinate  (cytosol)
   Genes: SA49_RS25475

28. L threonine kinase, EC 2.7.1.177
   ATP + L-threonine → ADP + H+ + L-Threonine O-3-phosphate  (cytosol)

29. threonine-phosphate decarboxylase, EC 4.1.1.81
   H+ + L-Threonine O-3-phosphate → D-1-Aminopropan-2-ol O-phosphate + CO2  (cytosol)
   Genes: 1265625.3.900.peg

30. precorrin-3B C17-methyltransferase, EC 2.1.1.131
   S-Adenosyl-L-methionine + Precorrin 3B → S-Adenosyl-L-homocysteine + 3 H+ + Precorrin 4  (cytosol)
   Genes: 1265625.3.478_9.peg or 1265625.3.479_9.peg

31. precorrin-4 C11-methyltransferase, EC 2.1.1.133
   S-Adenosyl-L-methionine + Precorrin 4 → S-Adenosyl-L-homocysteine + H+ + Precorrin 5  (cytosol)
   Genes: 1265625.3.477.peg

32. precorrin-6A reductase, EC 1.3.1.54
   H+ + NADPH + Precorrin 6A → NADP+ + Precorrin 6B  (cytosol)
   Genes: 1265625.3.480_15.peg

33. precorrin-6Y C5,15-methyltransferase (decarboxylating), EC 2.1.1.132
   2 S-Adenosyl-L-methionine + Precorrin 6B → 2 S-Adenosyl-L-homocysteine + CO2 + 2 H+ + Precorrin 8  (cytosol)
   Genes: 1265625.3.476_17.peg

34. precorrin-8X methylmutase, EC 5.4.1.2
   H+ + Precorrin 8 → Hydrogenobyrinate  (cytosol)
   Genes: 1265625.3.473_24.peg

35. Hydrogenobyrinate  <=> Hydrogenobyrinate a,c diamide, EC 6.3.5.9, 6.3.5.11
   2 ATP + 2 L-glutamine + H2O + Hydrogenobyrinate → 2 ADP + 2 L-glutamate + H+ + Hydrogenobyrinate a,c diamide + Diphosphate  (cytosol)
   Genes: 1265625.3.471_27.peg

36. alpha-ribazole 5-phosphate phosphatase, EC 3.1.3.-
   N1-(5-Phospho-alpha-D-ribosyl)-5,6-dimethylbenzimidazole + H2O → phosphate + N1-(alpha-D-ribosyl)-5,6-dimethylbenzimidazole  (cytosol)
   Genes: SA49_RS11085

Subsystem: Vitamin B12 metabolism